One subsystem of Achromobacter xylosoxidans GCA_001566985.1 (cristalzucsd/Achromobacter_xylosoxidans), a genome-scale metabolic model of Achromobacter xylosoxidans: 20 reactions and 30 genes.
The model file names no subsystems; reactions are grouped by the subsystem or pathway that their identifiers have in BiGG, VMH, KEGG or MetaCyc, so a group may be only a fragment of its pathway.

reaction | equation | compartment | EC | gene rule | PMID
3-deoxy-D-arabino-heptulosonate 7-phosphate synthetase | Phosphoenolpyruvate + D-Erythrose 4-phosphate + H2O → Phosphate + 2-Dehydro-3-deoxy-D-arabino-heptonate 7-phosphate | cytoplasm | 2.5.1.54 | G_KXJ67715__46__1 [KXJ67715.1] or G_KXJ63427__46__1 [KXJ63427.1] | -
3-dehydroquinate synthase | 2-Dehydro-3-deoxy-D-arabino-heptonate 7-phosphate → Phosphate + 3-Dehydroquinate | cytoplasm | 4.2.3.4 | G_KXJ66842__46__1 [KXJ66842.1] | -
3-dehydroquinate dehydratase, irreversible | 3-Dehydroquinate → 3-Dehydroshikimate + H2O | cytoplasm | 4.2.1.10 | G_KXJ63487__46__1 [KXJ63487.1] | -
Shikimate dehydrogenase | H+ + 3-Dehydroshikimate + NADPH ⇌ Shikimate + NADP+ | cytoplasm | 1.1.1.25, 1.1.1.282 | G_KXJ63476__46__1 [KXJ63476.1] or G_KXJ63476__46__1 [KXJ63476.1] or G_KXJ63320__46__1 [KXJ63320.1] | -
Shikimate kinase | Shikimate + ATP → H+ + ADP + Shikimate 5-phosphate | cytoplasm | 2.7.1.71 | G_KXJ66841__46__1 [KXJ66841.1] | -
3-phosphoshikimate 1-carboxyvinyltransferase | Phosphoenolpyruvate + Shikimate 5-phosphate ⇌ Phosphate + 5-O-(1-Carboxyvinyl)-3-phosphoshikimate | cytoplasm | 2.5.1.19 | G_KXJ67432__46__1 [KXJ67432.1] | -
Chorismate synthase | 5-O-(1-Carboxyvinyl)-3-phosphoshikimate → Phosphate + Chorismate | cytoplasm | 4.2.3.5 | G_KXJ62979__46__1 [KXJ62979.1] | -
Anthranilate synthase | Chorismate + L-Glutamine → H+ + L-Glutamate + Anthranilate + Pyruvate | cytoplasm | 4.1.3.27 | G_KXJ65557__46__1 [KXJ65557.1] and (G_KXJ65558__46__1 [KXJ65558.1] or G_KXJ65558__46__1 [KXJ65558.1] or G_KXJ65558__46__1 [KXJ65558.1]) | -
Anthranilate phosphoribosyltransferase | Anthranilate + 5-Phospho-alpha-D-ribose 1-diphosphate → N-(5-Phospho-D-ribosyl)anthranilate + Diphosphate | cytoplasm | 2.4.2.18 | G_KXJ65556__46__1 [KXJ65556.1] | -
Phosphoribosylanthranilate isomerase (irreversible) | N-(5-Phospho-D-ribosyl)anthranilate → 1-(2-Carboxyphenylamino)-1-deoxy-D-ribulose 5-phosphate | cytoplasm | 5.3.1.24 | G_KXJ62964__46__1 [KXJ62964.1] or G_KXJ62964__46__1 [KXJ62964.1] | -
Indole-3-glycerol-phosphate synthase | H+ + 1-(2-Carboxyphenylamino)-1-deoxy-D-ribulose 5-phosphate → C'-(3-Indolyl)-glycerol 3-phosphate + H2O + CO2 | cytoplasm | 4.1.1.48 | G_KXJ65555__46__1 [KXJ65555.1] | -
Tryptophan synthase (indoleglycerol phosphate) | C'-(3-Indolyl)-glycerol 3-phosphate → Glyceraldehyde 3-phosphate + Indole | cytoplasm | 4.1.2.8, 4.2.1.20 | G_KXJ65239__46__1 [KXJ65239.1] and G_KXJ65145__46__1 [KXJ65145.1] | -
Tryptophanase (L-tryptophan) | L-Tryptophan + H2O ⇌ Ammonium + Indole + Pyruvate | cytoplasm | 4.1.99.1 | G_KXJ67474__46__1 [KXJ67474.1] | -
Tryptophan synthase (indole) | L-Serine + Indole → L-Tryptophan + H2O | cytoplasm | 4.2.1.122, 4.2.1.20 | G_KXJ65239__46__1 [KXJ65239.1] and G_KXJ65145__46__1 [KXJ65145.1] | -
Tryptophan synthase (indoleglycerol phosphate) | L-Serine + C'-(3-Indolyl)-glycerol 3-phosphate → Glyceraldehyde 3-phosphate + L-Tryptophan + H2O | cytoplasm | 4.2.1.20 | G_KXJ65239__46__1 [KXJ65239.1] and G_KXJ65145__46__1 [KXJ65145.1] | -
Phenylalanine transaminase | 2-Oxoglutarate + L-Phenylalanine ⇌ Phenylpyruvate + L-Glutamate | cytoplasm | 2.6.1.57, 2.6.1.5, 2.6.1.9, 2.6.1.1 | G_KXJ62723__46__1 [KXJ62723.1] or G_KXJ62851__46__1 [KXJ62851.1] or G_KXJ63760__46__1 [KXJ63760.1] or G_KXJ63590__46__1 [KXJ63590.1] or G_KXJ67186__46__1 [KXJ67186.1] or G_KXJ66427__46__1 [KXJ66427.1] or G_KXJ67430__46__1 [KXJ67430.1] or G_KXJ64686__46__1 [KXJ64686.1] or G_KXJ65390__46__1 [KXJ65390.1] or G_KXJ63114__46__1 [KXJ63114.1] | -
Tyrosine transaminase | 2-Oxoglutarate + L-Tyrosine ⇌ 3-(4-Hydroxyphenyl)pyruvate + L-Glutamate | cytoplasm | 2.6.1.57, 2.6.1.5, 2.6.1.9, 2.6.1.1 | G_KXJ64686__46__1 [KXJ64686.1] or G_KXJ64896__46__1 [KXJ64896.1] | -
Prephenate dehydratase | H+ + Prephenate ⇌ Phenylpyruvate + H2O + CO2 | cytoplasm | 4.2.1.91, 4.2.1.51 | - | -
Chorismate mutase | Chorismate → Prephenate | cytoplasm | 5.4.99.5 | G_KXJ67429__46__1 [KXJ67429.1] | -
Prephenate dehydrogenase | NAD+ + Prephenate → 3-(4-Hydroxyphenyl)pyruvate + NADH + CO2 | cytoplasm | 1.3.1.12 | G_KXJ67431__46__1 [KXJ67431.1] | -

Genes: G_KXJ63476__46__1, G_KXJ63320__46__1, G_KXJ67474__46__1, G_KXJ65239__46__1, G_KXJ65145__46__1, G_KXJ67432__46__1, G_KXJ65557__46__1, G_KXJ65558__46__1, G_KXJ65556__46__1, G_KXJ62979__46__1, G_KXJ65555__46__1, G_KXJ63487__46__1, G_KXJ67715__46__1, G_KXJ63427__46__1, G_KXJ62723__46__1, G_KXJ62851__46__1, G_KXJ63760__46__1, G_KXJ63590__46__1, G_KXJ67186__46__1, G_KXJ66427__46__1, G_KXJ67430__46__1, G_KXJ64686__46__1, G_KXJ65390__46__1, G_KXJ63114__46__1, G_KXJ67431__46__1, G_KXJ62964__46__1, G_KXJ64896__46__1, G_KXJ66841__46__1, G_KXJ66842__46__1, G_KXJ67429__46__1

Subsystem: Tyrosine, Tryptophan, and Phenylalanine Metabolism